Model Exported from COBRA Toolbox (emilpaulitz/PCM): sulfolipid synthesis, prokaryotic pathway
Organism: an organism or community that the file does not name
4 reactions and 4 genes.

- UDP-6-sulfoquinovose [chloroplast] + [GL0201] DG(18:1(9Z)/16:0), prokaryotic [chloroplastMembrane] + 6.09684 prot_G01299 [chloroplast] => Uridine diphosphate [chloroplast] + H+, proton [chloroplast] + [GL0501] SQDG(18:1(9Z)/16:0), prokaryotic [chloroplastMembrane]. sulfoquinovosyl transferase (EC 2.4.1.-), encoded by ATws_4_5G10200.
- O2, oxygen [chloroplast] + 2 H+, proton [chloroplast] + 2 Reduced ferredoxin [chloroplast] + [GL0501] SQDG(18:1(9Z)/16:0), prokaryotic [chloroplastMembrane] + 91.6688 prot_G01071 [chloroplast] => 2 H2O, water [chloroplast] + 2 Oxidized ferredoxin [chloroplast] + [GL0501] SQDG(18:2(9Z,12Z)/16:0), prokaryotic [chloroplastMembrane]. omega-6 fatty acid desaturase, chloroplastic (EC 1.14.19.23), encoded by ATws_4_4G38240.
- O2, oxygen [chloroplast] + 2 H+, proton [chloroplast] + 2 Reduced ferredoxin [chloroplast] + [GL0501] SQDG(18:2(9Z,12Z)/16:0), prokaryotic [chloroplastMembrane] + 70.4346 prot_G00785 [chloroplast] => 2 H2O, water [chloroplast] + 2 Oxidized ferredoxin [chloroplast] + [GL0501] SQDG(18:3(9Z,12Z,15Z)/16:0), prokaryotic [chloroplastMembrane]. sn-2 acyl-lipid omega-3 desaturase, chloroplastic (EC 1.14.19.35), encoded by ATws_4_3G20040.
- O2, oxygen [chloroplast] + 2 H+, proton [chloroplast] + 2 Reduced ferredoxin [chloroplast] + [GL0501] SQDG(18:2(9Z,12Z)/16:0), prokaryotic [chloroplastMembrane] + 69.0637 prot_G01236 [chloroplast] => 2 H2O, water [chloroplast] + 2 Oxidized ferredoxin [chloroplast] + [GL0501] SQDG(18:3(9Z,12Z,15Z)/16:0), prokaryotic [chloroplastMembrane]. sn-2 acyl-lipid omega-3 desaturase, chloroplastic (EC 1.14.19.35), encoded by ATws_4_5G14330.

Genes: ATws_4_4G38240, ATws_4_3G20040, ATws_4_5G14330, ATws_4_5G10200